bin22.fa_assembly.RAST.mdl (vicru93/Community-scale-metabolic-modelling-in-AD): Tryptophan metabolism
Organism: an organism or community that the file does not name
5 reactions and 3 genes.
The model file names no subsystems; reactions are grouped by the subsystem or pathway that their identifiers have in BiGG, VMH, KEGG or MetaCyc, so a group may be only a fragment of its pathway.

1. 5-Hydroxykynurenamine decarboxy-lyase (rxn03360_c0), EC 4.1.1.28
   CO2 + 5-Hydroxykynurenamine <-> H+ + 5-Hydroxykynurenine  (cytosol)
   Genes: bin22.fa_assembly.RAST.CDS.2

2. L-Tryptophan decarboxy-lyase (rxn00484_c0), EC 4.1.1.28, 4.1.1.105
   L-Tryptophan + H+ -> CO2 + Tryptamine  (cytosol)
   Genes: bin22.fa_assembly.RAST.CDS.2

3. L-tryptophan indole-lyase (deaminating; pyruvate-forming) (rxn00473_c0), EC 4.1.99.1
   H2O + L-Tryptophan -> NH3 + Pyruvate + indol  (cytosol)
   Genes: bin22.fa_assembly.RAST.CDS.2196 and bin22.fa_assembly.RAST.CDS.2196_mRNA

4. 5-Hydroxy-L-tryptophan decarboxy-lyase (rxn01948_c0), EC 4.1.1.28
   H+ + 5-Hydroxy-L-tryptophan -> CO2 + Serotonin  (cytosol)
   Genes: bin22.fa_assembly.RAST.CDS.2

5. rxn02989 (rxn02989_c0)
   2-Amino-3-carboxymuconate semialdehyde -> H2O + Quinolinate  (cytosol)

Genes: bin22.fa_assembly.RAST.CDS.2, bin22.fa_assembly.RAST.CDS.2196, bin22.fa_assembly.RAST.CDS.2196_mRNA